One subsystem of Mageeibacillus_0 (cgj-tang/MAMBO_MCMC_run), a genome-scale metabolic model of an organism or community that the file does not name: 5 reactions and 4 genes.
The model file names no subsystems; reactions are grouped by the subsystem or pathway that their identifiers have in BiGG, VMH, KEGG or MetaCyc, so a group may be only a fragment of its pathway.

1. S-Adenosyl-L-homocysteine homocysteinylribohydrolase, EC 3.2.2.9
   H2O + S-Adenosyl-homocysteine <=> Adenine + S-Ribosylhomocysteine  (cytosol_0)
   Genes: (kb|g.3028.peg.148) and (kb|g.3028.peg.148)

2. Methylthioadenosine methylthioribohydrolase, EC 3.2.2.16, 3.2.2.9
   H2O + 5-Methylthioadenosine <=> Adenine + 5-Methylthio-D-ribose  (cytosol_0)
   Genes: (kb|g.3028.peg.148) and (kb|g.3028.peg.148)

3. ATP:L-methione S-adenosyltransferase, EC 2.5.1.6
   H2O + ATP + L-Methionine => Phosphate + PPi + S-Adenosyl-L-methionine  (cytosol_0)
   Genes: kb|g.3028.peg.1337

4. S-Adenosyl-L-methionine carboxy-lyase, EC 4.1.1.50
   S-Adenosyl-L-methionine + H+ => CO2 + S-Adenosylmethioninamine  (cytosol_0)
   Genes: kb|g.3028.peg.139

5. S-Adenosylmethioninamine:putrescine 3-aminopropyltransferase, EC 2.5.1.16
   Putrescine + S-Adenosylmethioninamine => H+ + 5-Methylthioadenosine + Spermidine  (cytosol_0)
   Genes: kb|g.3028.peg.1373

Subsystem: Cysteine and methionine metabolism